Pathway: Terpenoid backbone biosynthesis - Campylobacter concisus ATCC 33237
KEGG pathway ccoc00900
Organism: Campylobacter concisus ATCC 33237 (Prokaryotes > Bacteria > Campylobacterota > Campylobacter)
Projected from a reference pathway through KEGG orthologs, so not all of it need apply to this organism.
Class: Metabolism > Metabolism of terpenoids and polyketides

Terpenoids, also known as isoprenoids, are a large class of natural products consisting of isoprene (C5) units. There are two biosynthetic pathways, the mevalonate pathway and the non-mevalonate pathway or the MEP/DOXP pathway, for the terpenoid building blocks: isopentenyl diphosphate (IPP) and dimethylallyl diphosphate (DMAPP). The action of prenyltransferases then generates higher-order building blocks: geranyl diphosphate (GPP), farsenyl diphosphate (FPP), and geranylgeranyl diphosphate (GGPP), which are the precursors of monoterpenoids (C10), sesquiterpenoids (C15), and diterpenoids (C20), respectively. Condensation of these building blocks gives rise to the precursors of sterols (C30) and carotenoids (C40). The MEP/DOXP pathway is absent in higher animals and fungi, but in green plants the MEP/DOXP and mevalonate pathways co-exist in separate cellular compartments. The MEP/DOXP pathway, operating in the plastids, is responsible for the formation of essential oil monoterpenes and linalyl acetate, some sesquiterpenes, diterpenes, and carotenoids and phytol. The mevalonate pathway, operating in the cytosol, gives rise to triterpenes, sterols, and most sesquiterpenes.

C5 isoprenoid biosynthesis, non-mevalonate pathway (module M00096, partly present):
(1) D-Glyceraldehyde 3-phosphate + Pyruvate <=> 1-Deoxy-D-xylulose 5-phosphate. Pyruvate + D-Glyceraldehyde 3-phosphate <=> 1-Deoxy-D-xylulose 5-phosphate + CO2 (R05636, EC 2.2.1.7). Catalysed by 1-deoxy-D-xylulose-5-phosphate synthase: dxs (CCON33237_1432).
(2) 1-Deoxy-D-xylulose 5-phosphate => 2-C-Methyl-D-erythritol 4-phosphate. 2-C-Methyl-D-erythritol 4-phosphate + NADP+ <=> 1-Deoxy-D-xylulose 5-phosphate + NADPH + H+ (R05688, EC 1.1.1.267). Catalysed by 1-deoxy-D-xylulose-5-phosphate reductoisomerase: dxr (CCON33237_1365).
(3) 2-C-Methyl-D-erythritol 4-phosphate => 4-(Cytidine 5'-diphospho)-2-C-methyl-D-erythritol. 2-C-Methyl-D-erythritol 4-phosphate + CTP <=> 4-(Cytidine 5'-diphospho)-2-C-methyl-D-erythritol + Diphosphate (R05633, EC 2.7.7.60). Catalysed by 2-C-methyl-D-erythritol 4-phosphate cytidylyltransferase / 2-C-methyl-D-erythritol 2,4-cyclodiphosphate synthase: ispDF (CCON33237_1231).
(4) 4-(Cytidine 5'-diphospho)-2-C-methyl-D-erythritol => 2-Phospho-4-(cytidine 5'-diphospho)-2-C-methyl-D-erythritol. 4-(Cytidine 5'-diphospho)-2-C-methyl-D-erythritol + ATP <=> 2-Phospho-4-(cytidine 5'-diphospho)-2-C-methyl-D-erythritol + ADP (R05634, EC 2.7.1.148). Catalysed by 4-diphosphocytidyl-2-C-methyl-D-erythritol kinase: ispE (CCON33237_0709).
(5) 2-Phospho-4-(cytidine 5'-diphospho)-2-C-methyl-D-erythritol => 2-C-Methyl-D-erythritol 2,4-cyclodiphosphate. 2-Phospho-4-(cytidine 5'-diphospho)-2-C-methyl-D-erythritol <=> 2-C-Methyl-D-erythritol 2,4-cyclodiphosphate + CMP (R05637, EC 4.6.1.12). Catalysed by 2-C-methyl-D-erythritol 4-phosphate cytidylyltransferase / 2-C-methyl-D-erythritol 2,4-cyclodiphosphate synthase: ispDF.
(6) 2-C-Methyl-D-erythritol 2,4-cyclodiphosphate => 1-Hydroxy-2-methyl-2-butenyl 4-diphosphate. 2-C-Methyl-D-erythritol 2,4-cyclodiphosphate + 2 Reduced ferredoxin <=> 1-Hydroxy-2-methyl-2-butenyl 4-diphosphate + H2O + 2 Oxidized ferredoxin (R08689, EC 1.17.7.1). Catalysed by (E)-4-hydroxy-3-methylbut-2-enyl-diphosphate synthase: ispG (CCON33237_1192). Alternatively: 1-Hydroxy-2-methyl-2-butenyl 4-diphosphate + H2O + Oxidized flavodoxin <=> 2-C-Methyl-D-erythritol 2,4-cyclodiphosphate + Reduced flavodoxin (R10859, EC 1.17.7.3). Catalysed by (E)-4-hydroxy-3-methylbut-2-enyl-diphosphate synthase: ispG.
(7) 1-Hydroxy-2-methyl-2-butenyl 4-diphosphate => Isopentenyl diphosphate. 1-Hydroxy-2-methyl-2-butenyl 4-diphosphate + 2 Reduced ferredoxin + 2 H+ <=> Isopentenyl diphosphate + 2 Oxidized ferredoxin + H2O (R05884, EC 1.17.7.4). Catalysed by 4-hydroxy-3-methylbut-2-en-1-yl diphosphate reductase: ispH (CCON33237_0510).
(8) Isopentenyl diphosphate <=> Dimethylallyl diphosphate. Reaction R01123. No gene is listed for this step.

C10-C20 isoprenoid biosynthesis, bacteria (module M00364, partly present):
(1) Dimethylallyl diphosphate + Isopentenyl diphosphate => Geranyl diphosphate. Dimethylallyl diphosphate + Isopentenyl diphosphate <=> Diphosphate + Geranyl diphosphate (R01658, EC 2.5.1.1). Catalysed by geranylgeranyl diphosphate synthase, type II: ispA (CCON33237_1716).
(2) Geranyl diphosphate + Isopentenyl diphosphate => trans,trans-Farnesyl diphosphate. Geranyl diphosphate + Isopentenyl diphosphate <=> Diphosphate + trans,trans-Farnesyl diphosphate (R02003, EC 2.5.1.10). Catalysed by geranylgeranyl diphosphate synthase, type II: ispA.
(3) trans,trans-Farnesyl diphosphate + Isopentenyl diphosphate => Geranylgeranyl diphosphate. trans,trans-Farnesyl diphosphate + Isopentenyl diphosphate <=> Diphosphate + Geranylgeranyl diphosphate (R02061, EC 2.5.1.29). Catalysed by geranylgeranyl diphosphate synthase, type II: ispA.

Further reactions:
* trans-Anhydromevalonate 5-phosphate => Isopentenyl phosphate. trans-Anhydromevalonate 5-phosphate <=> Isopentenyl phosphate + CO2 (R12895, EC 4.1.1.126). Catalysed by flavin prenyltransferase: ubiX (CCON33237_0918).
* 1-Hydroxy-2-methyl-2-butenyl 4-diphosphate => Dimethylallyl diphosphate. Dimethylallyl diphosphate + 2 Oxidized ferredoxin + H2O <=> 1-Hydroxy-2-methyl-2-butenyl 4-diphosphate + 2 Reduced ferredoxin + 2 H+ (R08210, EC 1.17.7.4). Catalysed by 4-hydroxy-3-methylbut-2-en-1-yl diphosphate reductase: ispH.
* trans,trans-Farnesyl diphosphate => di-trans,poly-cis-Undecaprenyl diphosphate. trans,trans-Farnesyl diphosphate + 8 Isopentenyl diphosphate <=> di-trans,poly-cis-Undecaprenyl diphosphate + 8 Diphosphate (R06447, EC 2.5.1.31). Catalysed by undecaprenyl diphosphate synthase: ispU (CCON33237_1206).
* trans,trans-Farnesyl diphosphate => all-trans-Octaprenyl diphosphate. trans,trans-Farnesyl diphosphate + 5 Isopentenyl diphosphate <=> all-trans-Octaprenyl diphosphate + 5 Diphosphate (R09248, EC 2.5.1.90). Catalysed by octaprenyl-diphosphate synthase: ispB (CCON33237_0795).

Compounds on the reference map, across all species:
Pyruvate; Acetyl-CoA; D-Glyceraldehyde 3-phosphate; Isopentenyl diphosphate; Dimethylallyl diphosphate; Acetoacetyl-CoA; Geranyl diphosphate; Geranylgeranyl diphosphate; (S)-3-Hydroxy-3-methylglutaryl-CoA; (R)-Mevalonate; trans,trans-Farnesyl diphosphate; (R)-5-Phosphomevalonate; (2E,6E)-Farnesol; (R)-5-Diphosphomevalonate; all-trans-Hexaprenyl diphosphate; cis-1,4-Polyisoprene; 2-trans,6-trans-Farnesal; all-trans-Nonaprenyl diphosphate; all-trans-Octaprenyl diphosphate; all-trans-Heptaprenyl diphosphate; Protein C-terminal S-farnesyl-L-cysteine; di-trans,poly-cis-Undecaprenyl diphosphate; Protein C-terminal S-farnesyl-L-cysteine methyl ester; Phytyl diphosphate; ditrans,polycis-Polyprenyl diphosphate; Polyprenol; 2-C-Methyl-D-erythritol 4-phosphate; 4-(Cytidine 5'-diphospho)-2-C-methyl-D-erythritol; 2-Phospho-4-(cytidine 5'-diphospho)-2-C-methyl-D-erythritol; 1-Deoxy-D-xylulose 5-phosphate; 2-C-Methyl-D-erythritol 2,4-cyclodiphosphate; 1-Hydroxy-2-methyl-2-butenyl 4-diphosphate; Isoprene; 2-cis,6-trans-Farnesyl diphosphate; all-trans-Decaprenyl diphosphate; trans,octacis-Decaprenyl diphosphate; Farnesylcysteine; 2-cis,6-cis-Farnesyl diphosphate; tritrans,heptacis-Undecaprenyl diphosphate; trans,polycis-Polyprenyl diphosphate; S-Farnesyl protein; trans,trans-Farnesyl phosphate; Isopentenyl phosphate; (R)-Mevalonate 3-phosphate; (R)-Mevalonate 3,5-bisphosphate; trans-Anhydromevalonate 5-phosphate

Related pathways:
* Glycolysis / Gluconeogenesis; Ubiquinone and other terpenoid-quinone biosynthesis; Cysteine and methionine metabolism
